One subsystem of bin_143 (David-Lee86/min-com-choc), a genome-scale metabolic model of an organism or community that the file does not name: 5 reactions and 9 genes.

1. 5-Phosphoribosylamine:pyrophosphate phosphoribosyltransferase
   5-phospho-α-D-ribose 1-diphosphate + L-glutamine + H2O => 5-phospho-β-D-ribosylamine + diphosphate + L-glutamate  (cytosol)

2. 5-Phospho-D-ribosylamine:glycine ligase (ADP-forming)
   5-phospho-β-D-ribosylamine + ATP + glycine => H+ + ADP + phosphate + N1-(5-phospho-β-D-ribosyl)glycinamide  (cytosol)

3. 10-Formyltetrahydrofolate:5'-phosphoribosylglycinamide
   an N10-formyltetrahydrofolate + N1-(5-phospho-β-D-ribosyl)glycinamide => a tetrahydrofolate + N2-formyl-N1-(5-phospho-β-D-ribosyl)glycinamide + H+  (cytosol)
   Genes: (bin_143_contig2_392773_393015_+) or (bin_143_contig2_393054_393395_+)

4. 5'-Phosphoribosylformylglycinamide:L-glutamine amido-ligase
   ATP + N2-formyl-N1-(5-phospho-β-D-ribosyl)glycinamide + L-glutamine + H2O => H+ + L-glutamate + ADP + phosphate + 2-(formamido)-N1-(5-phospho-β-D-ribosyl)acetamidine  (cytosol)
   Genes: (bin_143_contig2_47209_48096_+) or (bin_143_contig2_44588_44830_+) or (bin_143_contig2_45195_45896_+) or (bin_143_contig2_45893_47212_+)

5. 2-(Formamido)-N1-(5-phosphoribosyl)acetamidine cyclo-ligase
   ATP + 2-(formamido)-N1-(5-phospho-β-D-ribosyl)acetamidine => H+ + ADP + phosphate + 5-amino-1-(5-phospho-β-D-ribosyl)imidazole  (cytosol)
   Genes: (bin_143_contig2_392145_392741_+) or (bin_143_contig2_391888_392061_+) or (bin_143_contig2_391697_391864_+)

Subsystem: 5-aminoimidazole ribonucleotide biosynthesis I